Eubacterium rectale ATCC 33656 (vivarium-collective/Rebekahs_Rotation_Project): genome-scale metabolic model of Agathobacter rectalis ATCC 33656
File er.xml in the GitHub repository vivarium-collective/Rebekahs_Rotation_Project.
Authors: Stefania Magnusdottir, Almut Heinken, Laura Kutt, Dmitry A. Ravcheev, Eugen Bauer, Alberto Noronha, Kacy Greenhalgh, Christian Jaeger, Joanna Baginska, Paul Wilmes, Ronan M.T. Fleming, and Ines Thiele.
PubSEED ID: Eubacterium rectale DSM 17629 (657318.4) Draft reconstruction ID: Seed515619_16_124632 Draft platform: Kbase Draft created: 8/3/2014
PubSEED ID: Eubacterium rectale DSM 17629 (657318.4)
Draft reconstruction ID: Seed515619_16_124632
This work is licensed under a Creative Commons Attribution-NonCommercial-NoDerivatives 4.0 International License.
When using this model in your research works, please cite: Magnusdottir et al., Generation of genome-scale metabolic reconstructions for 773 members of the human gut microbiota, Nat Biotechnol, 2016.

The model has 1238 reactions, 1065 metabolites and 702 genes. Metabolites by compartment: cytoplasm 923, extracellular 142.

Subsystems (reactions, genes):
- Glycerophospholipid metabolism: 185, 27
- Exchange/demand reaction: 164, 113
- Transport, extracellular: 129, 85
- Fatty acid synthesis: 114, 11
- Cell wall biosynthesis: 53, 18
- Nucleotide interconversion: 49, 30
- Vitamin B12 metabolism: 34, 22
- Starch and sucrose metabolism: 32, 15
- Glycolysis/gluconeogenesis: 29, 35
- Valine, leucine, and isoleucine metabolism: 24, 18
- Arginine and proline metabolism: 20, 20
- Ubiquinone and other terpenoid-quinone biosynthesis: 19, 1
- Peptide metabolism: 18, 3
- Glycine, serine, alanine, and threonine metabolism: 16, 13
- NAD metabolism: 16, 13
- Pyrimidine synthesis: 15, 19
- Terpenoid backbone biosynthesis: 15, 11
- Pyruvate metabolism: 14, 17
- Pentose phosphate pathway: 14, 17
- Aminosugar metabolism: 13, 11
- Folate metabolism: 12, 7
- Methionine and cysteine metabolism: 12, 19
- Histidine metabolism: 12, 13
- Phenylalanine metabolism: 12, 13
- Citric acid cycle: 12, 6
- Purine synthesis: 11, 9
- Tryptophan metabolism: 10, 9
- CoA synthesis: 10, 7
- Vitamin B2 metabolism: 10, 8
- Plant polysaccharide degradation: 10, 5
- Reactions with no subsystem: 10, 19
- Purine catabolism: 9, 9
- Fatty acid oxidation: 9, 4
- Lysine metabolism: 8, 9
- Vitamin B6 metabolism: 8, 7
- Alanine and aspartate metabolism: 8, 13
- Thiamine metabolism: 8, 14
- Glutamate metabolism: 7, 11
- Heme synthesis: 7, 3
- Butanoate metabolism: 6, 2
- Urea cycle: 6, 6
- Pyrimidine catabolism: 6, 5
- Pentose and glucuronate interconversions: 5, 3
- Galactose metabolism: 5, 10
- Glyoxylate and dicarboxylate metabolism: 5, 8
- Propanoate metabolism: 4, 5
- Cholesterol metabolism: 4, 3
- Bile acid metabolism: 4, 2
- Unassigned: 4, 5
- Nucleotide salvage pathway: 3, 2
- Sulfur metabolism: 3, 6
- Biotin metabolism: 3, 2
- Tyrosine metabolism: 3, 3
- Fructose and mannose metabolism: 2, 3
- Lipopolysaccharide biosynthesis: 2, 2
- tRNA Charging: 2, 1
- Biosynthesis of siderophore group nonribosomal peptides: 2, 2
- Glutathione metabolism: 1, 3
- beta-Alanine metabolism: 1, 1
- Aminobenzoate degradation: 1, 1
- Benzoate degradation: 1, 2
- Miscellaneous: 1, 0
- Inositol phosphate metabolism: 1, 1
- Squalene and cholesterol synthesis: 1, 1
- Naphthalene degradation: 1, 1
- Oxidative phosphorylation: 1, 1
- Selenoamino acid metabolism: 1, 1
- ROS detoxification: 1, 3

Biomass reaction biomass205: 0.0079397 10-Formyltetrahydrofolate + 0.0079397 2-Demethylmenaquinone 8 + 0.0079397 5-Methyltetrahydrofolate + 0.0079397 acyl carrier protein + 0.0018061 Peptidoglycan polymer (n subunits) + 0.0079397 Adenosylcobalamin + 0.0018061 Anteisoheptadecanoyllipoteichoic acid (n=24), linked, unsubstituted + 0.0018061 Anteisoheptadecanoyllipoteichoic acid (n=24), linked, N-acetyl-D-glucosamine + 0.0018061 Anteisoheptadecanoyllipoteichoic acid (n=24), linked, D-alanine substituted + 0.0018061 Anteisoheptadecanoyllipoteichoic acid (n=24), linked, glucose substituted + 0.26756 L-alanine + 0.0079397 S-Adenosyl-L-methionine + 0.1934 L-argininium(1+) + 0.14833 L-asparagine + 0.14833 L-aspartate(1-) + 41.2914 ATP + 0.0079397 calcium(2+) + 0.0079397 Chloride + 0.0085871 cardiolipin (tetraoctadecanoyl, n-C18:0) + 0.0085871 cardiolipin (14-methyl-hexadecanoyl, anteiso-C17) + 0.0085871 cardiolipin (15-methyl-hexadecanoyl, iso-C17) + 0.0079397 Coenzyme A + 0.0079397 Co2+ + 0.026124 CTP + 0.0079397 Cu2+ + 0.056954 L-cysteine + 0.013437 dATP + 0.013437 dCTP + 0.013437 dGTP + DNA replication + 0.013437 dTTP + 0.0079397 Flavin adenine dinucleotide oxidized + 0.0079397 Fe2+ + 0.0079397 Fe3+ + 0.26101 L-glutamine + 0.26101 L-glutamate(1-) + 0.40933 Glycine + 0.0018061 glycerol teichoic acid (n=45), linked, unsubstituted + 0.0018061 glycerol teichoic acid (n=45), linked, D-ala substituted + 0.0018061 glycerol teichoic acid (n=45), linked, glucose substituted + 0.0079397 Reduced glutathione + 0.042403 GTP + 37.16 Water + 0.081948 L-histidine + 0.0018061 Isoheptadecanoyllipoteichoic acid (n=24), linked, unsubstituted + 0.0018061 Isoheptadecanoyllipoteichoic acid (n=24), linked, N-acetyl-D-glucosamine + 0.0018061 Isoheptadecanoyllipoteichoic acid (n=24), linked, D-alanine substituted + 0.0018061 Isoheptadecanoyllipoteichoic acid (n=24), linked, glucose substituted + 0.27043 L-isoleucine + 0.0079397 potassium + 0.34746 L-leucine + 0.3237 L-lysinium(1+) + 0.1135 L-methionine + 0.0079397 magnesium + 0.0079397 Mn2+ + 0.0079397 Menaquinone 8 + 0.0079397 Nicotinamide adenine dinucleotide + 0.0079397 Nicotinamide adenine dinucleotide phosphate + 0.0085871 phosphatidylethanolamine (dioctadecanoyl, n-C18:0) + 0.0085871 Phosphatidylethanolamine (14-methyl-hexadecanoyl, anteiso-C17) + 0.0085871 Phosphatidylethanolamine (15-methyl-hexadecanoyl, iso-C17) + 0.0085871 Phosphatidylglycerol (dioctadecanoyl, n-C18:0) + 0.0085871 Phosphatidylglycerol (14-methyl-hexadecanoyl, anteiso-C17) + 0.0085871 Phosphatidylglycerol (15-methyl-hexadecanoyl, iso-C17) + 0.17619 L-phenylalanine + 0.0079397 Protoheme + 0.16103 L-proline + Protein biosynthesis + 0.0079397 Putrescine + 0.0079397 Pyridoxal 5-phosphate + 0.0079397 Ubiquinone-8 + 0.0079397 Riboflavin + RNA transcription + 0.21675 L-serine + 0.0079397 Siroheme + 0.0079397 sulfate + 0.0079397 Spermidine + 0.0018061 Stearoyllipoteichoic acid (n=24), linked, unsubstituted + 0.0018061 Stearoyllipoteichoic acid (n=24), linked, N-acetyl-D-glucosamine + 0.0018061 Stearoyllipoteichoic acid (n=24), linked, D-alanine substituted + 0.0018061 Stearoyllipoteichoic acid (n=24), linked, glucose substituted + 0.0018061 minor teichoic acid (acetylgalactosamine glucose phosphate, n=30) + 0.0079397 5,6,7,8-Tetrahydrofolate + 0.0079397 Thiamine diphosphate + 0.18684 L-threonine + 0.054496 L-tryptophan + 0.11104 L-tyrosine + 0.0018061 Undecaprenyl diphosphate + 0.028225 UTP + 0.30772 L-valine + 0.0079397 Zinc => 0.0072242 Peptidoglycan polymer (n-1 subunits) + 41.257 ADP + 0.0079397 apoprotein + Produced biomass + 0.0079397 Cobinamide + 0.0079397 5,6-Dimethylbenzimidazole + 41.257 proton + 41.2491 hydrogenphosphate + 0.18489 Diphosphate